Pathway: Galactose metabolism - Streptococcus sp. A12
KEGG pathway stra00052
Organism: Streptococcus sp. A12 (Prokaryotes > Bacteria > Bacilli > Streptococcus)
Projected from a reference pathway through KEGG orthologs, so not all of it need apply to this organism.
Class: Metabolism > Carbohydrate metabolism

Galactose degradation, Leloir pathway, galactose => alpha-D-glucose-1P (module M00632, complete in this genome):
(1) D-Galactose <=> alpha-D-Galactose (R10619, EC 5.1.3.3). Catalysed by aldose 1-epimerase: ATM98_07260.
(2) alpha-D-Galactose => alpha-D-Galactose 1-phosphate. ATP + alpha-D-Galactose <=> ADP + alpha-D-Galactose 1-phosphate (R01092, EC 2.7.1.6). Catalysed by galactokinase: ATM98_01560.
(3) alpha-D-Galactose 1-phosphate + UDP-glucose <=> UDP-alpha-D-galactose + D-Glucose 1-phosphate. UDP-glucose + alpha-D-Galactose 1-phosphate <=> D-Glucose 1-phosphate + UDP-alpha-D-galactose (R00955, EC 2.7.7.12). Catalysed by UDPglucose--hexose-1-phosphate uridylyltransferase: ATM98_01565.
(4) UDP-alpha-D-galactose <=> UDP-glucose. UDP-glucose <=> UDP-alpha-D-galactose (R00291, EC 5.1.3.2). Catalysed by UDP-glucose 4-epimerase: ATM98_01570, ATM98_03485.

Further reactions:
* UDP-alpha-D-galactose <=> UDP-alpha-D-galactofuranose (R00505, EC 5.4.99.9). Catalysed by UDP-galactopyranose mutase: ATM98_06445.
* D-Tagatose 6-phosphate <=> D-Tagatose 1,6-bisphosphate. D-Tagatose 6-phosphate + ATP <=> D-Tagatose 1,6-bisphosphate + ADP (R03236, EC 2.7.1.11, 2.7.1.144). Catalysed by 6-phosphofructokinase 1: ATM98_01355; tagatose 6-phosphate kinase: ATM98_00910, ATM98_08440.
* D-Tagatose 1,6-bisphosphate <=> Glycerone phosphate + D-Glyceraldehyde 3-phosphate (R01069, EC 4.1.2.40). Catalysed by tagatose 1,6-diphosphate aldolase: ATM98_00915, ATM98_08445.
* D-Tagatose 6-phosphate <=> D-Tagatose 1,6-bisphosphate. CTP + D-Tagatose 6-phosphate <=> CDP + D-Tagatose 1,6-bisphosphate (R03237, EC 2.7.1.11). Catalysed by 6-phosphofructokinase 1: ATM98_01355.
* D-Tagatose 6-phosphate <=> D-Tagatose 1,6-bisphosphate. UTP + D-Tagatose 6-phosphate <=> UDP + D-Tagatose 1,6-bisphosphate (R03238, EC 2.7.1.11). Catalysed by 6-phosphofructokinase 1: ATM98_01355.
* D-Tagatose 6-phosphate <=> D-Tagatose 1,6-bisphosphate. ITP + D-Tagatose 6-phosphate <=> IDP + D-Tagatose 1,6-bisphosphate (R03239, EC 2.7.1.11). Catalysed by 6-phosphofructokinase 1: ATM98_01355.
* Lactose => alpha-D-Glucose + D-Galactose. Lactose + H2O <=> alpha-D-Glucose + D-Galactose (R01678, EC 3.2.1.23). Catalysed by beta-galactosidase: ATM98_06370.
* alpha-D-Glucose <=> alpha-D-Glucose 6-phosphate. ATP + alpha-D-Glucose <=> ADP + alpha-D-Glucose 6-phosphate (R01786, EC 2.7.1.2). Catalysed by glucokinase: ATM98_02725.
* Lactose => Lactose 6'-phosphate. Protein N(pi)-phospho-L-histidine + Lactose <=> Protein histidine + Lactose 6'-phosphate (R04393, EC 2.7.1.207). Catalysed by lactose PTS system EIIA component: ATM98_08455; lactose PTS system EIICB component: ATM98_08460.
* Lactose 6'-phosphate => D-Galactose 6-phosphate. Lactose 6'-phosphate + H2O <=> beta-D-Glucose + D-Galactose 6-phosphate (R03256, EC 3.2.1.85). Catalysed by 6-phospho-beta-galactosidase: ATM98_08465.
* D-Galactose 6-phosphate <=> D-Tagatose 6-phosphate (R03240, EC 5.3.1.26). Catalysed by galactose-6-phosphate isomerase: ATM98_00900, ATM98_00905, ATM98_08430, ATM98_08435.
* Galactan => D-Galactose. Galactan + H2O <=> D-Galactose + Galactan (R01105, EC 3.2.1.23). Catalysed by beta-galactosidase: ATM98_06370; beta-galactosidase: ATM98_07230.
* Sucrose => D-Glucose + D-Fructose. Sucrose + H2O <=> D-Fructose + D-Glucose (R00801, EC 3.2.1.10, 3.2.1.26). Catalysed by oligo-1,6-glucosidase: ATM98_05690; beta-fructofuranosidase: ATM98_05110.
* Raffinose => Melibiose. Raffinose + H2O <=> Melibiose + D-Fructose (R02410, EC 3.2.1.26). Catalysed by beta-fructofuranosidase: ATM98_05110.
* Stachyose => D-Gal alpha 1->6D-Gal alpha 1->6D-Glucose. Stachyose + H2O <=> D-Gal alpha 1->6D-Gal alpha 1->6D-Glucose + D-Fructose (R03635, EC 3.2.1.26). Catalysed by beta-fructofuranosidase: ATM98_05110.
* D-Glucose 1-phosphate <=> UDP-glucose. UTP + D-Glucose 1-phosphate <=> Diphosphate + UDP-glucose (R00289, EC 2.7.7.9). Catalysed by UTP--glucose-1-phosphate uridylyltransferase: ATM98_06245.
* D-Glucose 1-phosphate <=> alpha-D-Glucose 6-phosphate (R00959, EC 5.4.2.2). Catalysed by phosphoglucomutase: ATM98_02315.
* N-Acetyl-D-galactosamine => N-Acetyl-D-galactosamine 6-phosphate. N-Acetyl-D-galactosamine + Protein N(pi)-phospho-L-histidine <=> N-Acetyl-D-galactosamine 6-phosphate + Protein histidine (R08366, EC 2.7.1.-). Catalysed by N-acetylgalactosamine PTS system EIIA component: ATM98_08060.
* D-Galactosamine 6-phosphate => D-Tagatose 6-phosphate. D-Galactosamine 6-phosphate + H2O <=> D-Tagatose 6-phosphate + Ammonia (R08365, EC 3.5.99.-). Catalysed by D-galactosamine 6-phosphate deaminase/isomerase: agaS (ATM98_07255).
* D-Galactosamine => D-Galactosamine 6-phosphate. D-Galactosamine + Protein N(pi)-phospho-L-histidine <=> D-Galactosamine 6-phosphate + Protein histidine (R08367, EC 2.7.1.-). Catalysed by N-acetylgalactosamine PTS system EIIA component: ATM98_08060.

Modules complete in this genome:
* Galactose degradation, Leloir pathway, galactose => alpha-D-glucose-1P (M00632)
* UDP-Gal biosynthesis, Gal => UDP-Gal (M00554)
* UDP-Galf biosynthesis, UDP-Glc => UDP-Galf (M01004)
